AGORA2 Escherichia coli KTE219: Pentose phosphate pathway
Organism: Escherichia coli KTE219
31 reactions and 53 genes.

1. 5-dehydro-D-gluconate reductase, EC 1.1.1.69
   5-Dehydro-D-gluconate + H+ + NADPH <-> D-gluconate + NADP+  (cytosol)
   Genes: A17C_RS02230 or WP_000998695.1

2. gluconokinase, EC 2.7.1.12
   ATP + D-gluconate -> 6-Phospho-D-gluconate + ADP + H+  (cytosol)
   Genes: (A17C_RS02220 or WP_000108328.1 or A17C_RS07105) or (A17C_RS07105 or A17C_RS02220 or WP_000108328.1)

3. 6-phosphogluconate dehydratase, EC 4.2.1.12
   6-Phospho-D-gluconate -> 2-Dehydro-3-deoxy-D-gluconate 6-phosphate + H2O  (cytosol)
   Genes: 1181765.3.1821_2.peg

4. 2-dehydro-3-deoxy-phosphogluconate aldolase, EC 4.1.2.14
   2-Dehydro-3-deoxy-D-gluconate 6-phosphate -> Glyceraldehyde 3-phosphate + Pyruvate  (cytosol)

5. 2-Deoxy-D-ribose-5-phosphate acetaldehyde-lyase, EC 4.1.2.4
   2-deoxy-D-ribose 5-phosphate(2-) <-> Acetaldehyde + Glyceraldehyde 3-phosphate  (cytosol)
   Genes: A17C_RS01560

6. Transaldolase, EC 2.2.1.2
   Glyceraldehyde 3-phosphate + Sedoheptulose 7-phosphate <-> D-Erythrose 4-phosphate + D-Fructose 6-phosphate  (cytosol)
   Genes: 1181765.3.2466_41.peg or 1181765.3.4188_41.peg or 1181765.3.4795_41.peg

7. Sedoheptulose 1,7-bisphosphate D-glyceraldehyde-3-phosphate-lyase, EC 4.1.2.13
   Sedoheptulose 1,7-bisphosphate <-> Dihydroxyacetone phosphate + D-Erythrose 4-phosphate  (cytosol)
   Genes: A17C_RS10255 or A17C_RS14080 or WP_000440772.1

8. Transketolase, EC 2.2.1.1
   D-Erythrose 4-phosphate + D-xylulose 5-phosphate(2-) <-> D-Fructose 6-phosphate + Glyceraldehyde 3-phosphate  (cytosol)
   Genes: 1181765.3.2467_42.peg or 1181765.3.2938_42.peg or 1181765.3.4006_42.peg or 1181765.3.525_44.peg or 1181765.3.526_43.peg

9. D-xylulose-5-phosphate:thiamin diphosphate glycolaldehydetransferase
   H+ + Thiamine diphosphate + D-xylulose 5-phosphate(2-) <-> alpha,beta-Dihydroxyethyl-ThDP + Glyceraldehyde 3-phosphate  (cytosol)
   Genes: WP_001538379.1

10. Transketolase, EC 2.2.1.1
   alpha-D-Ribose 5-phosphate + D-xylulose 5-phosphate(2-) <-> Glyceraldehyde 3-phosphate + Sedoheptulose 7-phosphate  (cytosol)
   Genes: 1181765.3.2467_42.peg or 1181765.3.2938_42.peg or 1181765.3.4006_42.peg or 1181765.3.525_44.peg or 1181765.3.526_43.peg

11. ATPSedoheptulose 7-phosphate 1-phosphotransferase, EC 2.7.1.11
   ATP + Sedoheptulose 7-phosphate -> ADP + H+ + Sedoheptulose 1,7-bisphosphate  (cytosol)
   Genes: A17C_RS04405

12. Phosphogluconate Dehydrogenase, EC 1.1.1.351, 1.1.1.44
   6-Phospho-D-gluconate + NADP+ -> CO2 + NADPH + D-ribulose 5-phosphate(2-)  (cytosol)
   Genes: 1181765.3.2062_18.peg

13. Ribulose 5-Phosphate 3-Epimerase, EC 5.1.3.1
   D-ribulose 5-phosphate(2-) <-> D-xylulose 5-phosphate(2-)  (cytosol)
   Genes: (A17C_RS07405 or WP_001773986.1 or WP_000816280.1 or A17C_RS14655) or (A17C_RS14340 or WP_001557076.1)

14. Ribose-5-Phosphate Isomerase, EC 5.3.1.6
   alpha-D-Ribose 5-phosphate <-> D-ribulose 5-phosphate(2-)  (cytosol)
   Genes: 1181765.3.2010_40.peg or 1181765.3.4356_40.peg

15. Deoxyribokinase, EC 2.7.1.15
   ATP + 2-deoxy-D-ribose -> 2-deoxy-D-ribose 5-phosphate(2-) + ADP + H+  (cytosol)
   Genes: A17C_RS05515 or WP_001361791.1 or WP_000621622.1

16. 2-Deoxy-D-Ribose 1-Phosphate 1, 5-Phosphomutase Ec:5.4.2.7
   2-Deoxy-D-ribose 1-phosphate <-> 2-deoxy-D-ribose 5-phosphate(2-)  (cytosol)
   Genes: (WP_001539925.1 or WP_000816460.1 or A17C_RS01550) or A17C_RS02805

17. glucose 6-phosphate dehydrogenase
   D-Glucose 6-phosphate + NADP+ -> 6-phospho-D-glucono-1,5-lactone + H+ + NADPH  (cytosol)
   Genes: WP_000301727.1 or A17C_RS15530

18. 6-Phosphogluconolactonase, EC 3.1.1.31
   6-phospho-D-glucono-1,5-lactone + H2O -> 6-Phospho-D-gluconate + H+  (cytosol)
   Genes: 1181765.3.691_32.peg

19. Glucose dehydrogenase (ubiquinone-8 as acceptor), periplasmatic
   D-glucose [periplasm] + H2O [periplasm] + Ubiquinone-8 [cytosol] -> D-gluconate [periplasm] + H+ [periplasm] + Ubiquinol-8 [cytosol]

20. D-glucose:ubiquinone oxidoreductase
   D-glucose + Ubiquinone-8 -> Gluconolactone + Ubiquinol-8  (cytosol)
   Genes: WP_001556761.1

21. beta-D-Glucose:quinone 1-oxoreductase (menaquinone)
   beta D-glucose + Menaquinone 8 <-> Gluconolactone + Menaquinol 8  (cytosol)
   Genes: 1181765.3.4919_17.peg

22. beta-D-Glucose:quinone 1-oxoreductase (ubiquinone), irreversible
   beta D-glucose + Ubiquinone-8 -> Gluconolactone + Ubiquinol-8  (cytosol)
   Genes: 1181765.3.4919_17.peg

23. ATP:Sedoheptulose 1-Phosphotransferase, EC 2.7.1.3
   Sedoheptulose + ATP <-> Sedoheptulose 1-phosphate + ADP + H+  (cytosol)
   Genes: A17C_RS04090

24. L-idonate 5-dehydrogenase, EC 1.1.1.264
   5-Dehydro-D-gluconate + H+ + NADH <-> L-Idonate + NAD+  (cytosol)
   Genes: (A17C_RS02225 or WP_001197423.1) or (WP_001197423.1 or A17C_RS02225)

25. L-indonate 5-dehydrogenase (NADP), EC 1.1.1.264
   5-Dehydro-D-gluconate + H+ + NADPH -> L-Idonate + NADP+  (cytosol)
   Genes: (A17C_RS02225 or WP_001197423.1) or (A17C_RS02225 or WP_001197423.1)

26. Phosphopentomutase, EC 5.4.2.-, 5.4.2.2, 5.4.2.7
   alpha-D-Ribose 1-phosphate <-> alpha-D-Ribose 5-phosphate  (cytosol)
   Genes: (WP_001539925.1 or WP_000816460.1 or A17C_RS01550) or (A17C_RS17635 or WP_000775772.1) or A17C_RS02805

27. Phosphoribosylpyrophosphate Synthetase, EC 2.7.6.1
   ATP + alpha-D-Ribose 5-phosphate <-> AMP + H+ + 5-Phospho-alpha-D-ribose 1-diphosphate  (cytosol)
   Genes: A17C_RS18475 or WP_001298109.1

28. Ribokinase, EC 2.7.1.15
   ATP + D-ribose -> ADP + H+ + alpha-D-Ribose 5-phosphate  (cytosol)
   Genes: WP_000621622.1 or A17C_RS05515 or WP_001361791.1

29. D-Ribulokinase, EC 2.7.1.47
   ATP + D-ribulose -> ADP + H+ + D-ribulose 5-phosphate(2-)  (cytosol)
   Genes: (WP_001540672.1 or A17C_RS01150) or (A17C_RS14045 or WP_001538958.1)

30. L-ribulokinase (L-ribulose), EC 2.7.1.16
   ATP + L-Ribulose -> ADP + H+ + L-Ribulose 5-phosphate  (cytosol)
   Genes: WP_001540672.1 or A17C_RS01150

31. Xylulokinase, EC 2.7.1.17
   ATP + D-xylulose -> ADP + H+ + D-xylulose 5-phosphate(2-)  (cytosol)
   Genes: A17C_RS06460